Path2Models BMID000000141659: Isoquinoline alkaloid biosynthesis
Organism: Pseudoxanthomonas suwonensis (strain 11-1)
2 reactions and 3 genes.
The model assigns no subsystems; reactions are grouped by the KEGG pathway of their KEGG reaction, so a group may be only a fragment of its pathway. Arrows are two-way because the pipeline did not curate directions.

1. L-tyrosine:2-oxoglutarate aminotransferase (MNXR32524_i), EC 2.6.1.1, 2.6.1.5, 2.6.1.57, 2.6.1.9
   2-oxoglutarate + L-tyrosine zwitterion <=> 3-(4-hydroxyphenyl)pyruvate + L-glutamate  (intracellular)
   Genes: Psesu_1735 or Psesu_1818 or Psesu_0039

2. L-Tyrosine:oxygen oxidoreductase (deaminating) (MNXR14134_i), EC 1.4.3.2
   H(+) + H2O + dioxygen + L-tyrosine zwitterion <=> H(+) + NH4(+) + 3-(4-hydroxyphenyl)pyruvate + hydrogen peroxide  (intracellular)
   Genes: Psesu_0039 or Psesu_1735 or Psesu_1818